A KEGG organism pathway
Organism: Mycobacterium tuberculosis variant bovis BCG Pasteur 1173P2 (Prokaryotes > Bacteria > Actinomycetota > Mycobacterium)
The steps and any description are KEGG's general ones. This genome's genes are matched to them by orthology.

Reaction sequence 1:
Step 1: 3-Phospho-D-glycerate => 3-Phosphonooxypyruvate. 3-Phospho-D-glycerate + NAD+ <=> 3-Phosphonooxypyruvate + NADH + H+ (R01513, EC 1.1.1.95). Catalysed by D-3-phosphoglycerate dehydrogenase / 2-oxoglutarate reductase: serA2 (BCG_0778c), serA1 (BCG_3017c).
Step 2: 3-Phosphonooxypyruvate => O-Phospho-L-serine. O-Phospho-L-serine + 2-Oxoglutarate <=> 3-Phosphonooxypyruvate + L-Glutamate (R04173, EC 2.6.1.52). Catalysed by phosphoserine aminotransferase: serC (BCG_0936c).
Step 3: O-Phospho-L-serine => L-Serine. O-Phospho-L-serine + H2O <=> L-Serine + Orthophosphate (R00582, EC 3.1.3.3). Catalysed by phosphoserine phosphatase: serB2 (BCG_3066c).

Reaction sequence 2:
Step 1: 5-Amino-6-(1-D-ribitylamino)uracil => 5-Amino-5-(4-hydroxybenzyl)-6-(D-ribitylimino)-5,6-dihydrouracil. 5-Amino-6-(1-D-ribitylamino)uracil + L-Tyrosine + S-Adenosyl-L-methionine <=> 5-Amino-5-(4-hydroxybenzyl)-6-(D-ribitylimino)-5,6-dihydrouracil + Iminoglycine + L-Methionine + 5'-Deoxyadenosine (R12161, EC 2.5.1.147). Catalysed by FO synthase: fbiC (BCG_1236).
Step 2: 5-Amino-5-(4-hydroxybenzyl)-6-(D-ribitylimino)-5,6-dihydrouracil => 7,8-Didemethyl-8-hydroxy-5-deazariboflavin. 5-Amino-5-(4-hydroxybenzyl)-6-(D-ribitylimino)-5,6-dihydrouracil + S-Adenosyl-L-methionine <=> 7,8-Didemethyl-8-hydroxy-5-deazariboflavin + Ammonia + L-Methionine + 5'-Deoxyadenosine (R12162, EC 4.3.1.32). Catalysed by FO synthase: fbiC.
Step 3: New starting compound: (2S)-2-Phospholactate => (2S)-Lactyl-2-diphospho-5'-guanosine. (2S)-2-Phospholactate + GTP <=> (2S)-Lactyl-2-diphospho-5'-guanosine + Diphosphate (R09397, EC 2.7.7.68). Catalysed by 2-phospho-L-lactate/phosphoenolpyruvate guanylyltransferase: BCG_3004.
Step 4: (2S)-Lactyl-2-diphospho-5'-guanosine + 7,8-Didemethyl-8-hydroxy-5-deazariboflavin => Coenzyme F420-0. 7,8-Didemethyl-8-hydroxy-5-deazariboflavin + (2S)-Lactyl-2-diphospho-5'-guanosine <=> Coenzyme F420-0 + GMP (R09398, EC 2.7.8.28). Catalysed by LPPG:FO 2-phospho-L-lactate transferase: fbiA (BCG_3290).
Step 5: Coenzyme F420-0 => Coenzyme F420-1. Coenzyme F420-0 + GTP + L-Glutamate <=> Coenzyme F420-1 + GDP + Orthophosphate (R09399, EC 6.3.2.31). Catalysed by dehydro coenzyme F420 reductase / coenzyme F420-0:L-glutamate ligase / coenzyme F420-1:gamma-L-glutamate ligase: fbiB (BCG_3291).
Step 6: Coenzyme F420-1 => Coenzyme F420. Coenzyme F420-1 + GTP + L-Glutamate <=> Coenzyme F420 + GDP + Orthophosphate (R09400, EC 6.3.2.34). Catalysed by dehydro coenzyme F420 reductase / coenzyme F420-0:L-glutamate ligase / coenzyme F420-1:gamma-L-glutamate ligase: fbiB.

Reaction sequence 3 (genes listed for only part of it):
Step 1: D-Ribulose 5-phosphate + Formaldehyde => D-arabino-Hex-3-ulose 6-phosphate. Reaction R05338. No gene is listed for this step.
Step 2: D-arabino-Hex-3-ulose 6-phosphate => D-Fructose 6-phosphate. Reaction R05339. No gene is listed for this step.
Step 3: D-Fructose 6-phosphate => D-Fructose 1,6-bisphosphate. ATP + D-Fructose 6-phosphate <=> ADP + D-Fructose 1,6-bisphosphate (R00756, EC 2.7.1.11). Catalysed by 6-phosphofructokinase 2: pfkB (BCG_2048c); ATP-dependent phosphofructokinase / diphosphate-dependent phosphofructokinase: pfkA (BCG_3032c).
Step 4: D-Fructose 1,6-bisphosphate <=> D-Glyceraldehyde 3-phosphate. D-Fructose 1,6-bisphosphate <=> Glycerone phosphate + D-Glyceraldehyde 3-phosphate (R01068, EC 4.1.2.13). Catalysed by fructose-bisphosphate aldolase, class II: fba (BCG_0401c).

Further reactions:
  Glycine => L-Serine. 5,10-Methylenetetrahydrofolate + Glycine + H2O <=> Tetrahydrofolate + L-Serine (R00945, EC 2.1.2.1). Catalysed by glycine hydroxymethyltransferase: glyA2 (BCG_0101c), glyA1 (BCG_1153).
  2-Phospho-D-glycerate <=> Phosphoenolpyruvate. 2-Phospho-D-glycerate <=> Phosphoenolpyruvate + H2O (R00658, EC 4.2.1.11). Catalysed by enolase 1/2/3: eno (BCG_1080).
  Oxaloacetate => (S)-Malate. (S)-Malate + NAD+ <=> Oxaloacetate + NADH + H+ (R00342, EC 1.1.1.37). Catalysed by malate dehydrogenase: mdh (BCG_1300).
  Acetate <=> Acetyl phosphate. ATP + Acetate <=> ADP + Acetyl phosphate (R00315, EC 2.7.2.1). Catalysed by acetate kinase: ackA (BCG_0448).
  Acetyl phosphate <=> Acetyl-CoA. Acetyl-CoA + Orthophosphate <=> CoA + Acetyl phosphate (R00230, EC 2.3.1.8). Catalysed by phosphate acetyltransferase: pta (BCG_0447).
  Acetate <=> Acetyl-CoA. ATP + Acetate + CoA <=> AMP + Diphosphate + Acetyl-CoA (R00235, EC 6.2.1.1). Catalysed by acetyl-CoA synthetase: acs (BCG_3725).
  (2R)-3-Sulfolactate => 3-Sulfopyruvate. (2R)-3-Sulfolactate + NAD+ <=> 3-Sulfopyruvate + NADH + H+ (R07136, EC 1.1.1.37). Catalysed by malate dehydrogenase: mdh.
  D-Fructose 1,6-bisphosphate => D-Fructose 6-phosphate. D-Fructose 1,6-bisphosphate + H2O <=> D-Fructose 6-phosphate + Orthophosphate (R00762, EC 3.1.3.11). Catalysed by fructose-1,6-bisphosphatase II: BCG_1159c.
  L-Serine => 5,10-Methylenetetrahydromethanopterin. L-Serine + 5,6,7,8-Tetrahydromethanopterin <=> 5,10-Methylenetetrahydromethanopterin + Glycine + H2O (R09099, EC 2.1.2.1). Catalysed by glycine hydroxymethyltransferase: glyA2, glyA1.
  2-Phospho-D-glycerate <=> 3-Phospho-D-glycerate (R01518, EC 5.4.2.11). Catalysed by 2,3-bisphosphoglycerate-dependent phosphoglycerate mutase: gpm1 (BCG_0530).
  Phosphoenolpyruvate => Enolpyruvoyl-2-diphospho-5'-guanosine. Phosphoenolpyruvate + GTP <=> Enolpyruvoyl-2-diphospho-5'-guanosine + Diphosphate (R12646, EC 2.7.7.105). Catalysed by 2-phospho-L-lactate/phosphoenolpyruvate guanylyltransferase: BCG_3004.
  Enolpyruvoyl-2-diphospho-5'-guanosine + 7,8-Didemethyl-8-hydroxy-5-deazariboflavin => Dehydro coenzyme F420-0. Enolpyruvoyl-2-diphospho-5'-guanosine + 7,8-Didemethyl-8-hydroxy-5-deazariboflavin <=> GMP + Dehydro coenzyme F420-0 (R12648, EC 2.7.8.28). Catalysed by LPPG:FO 2-phospho-L-lactate transferase: fbiA.
  Dehydro coenzyme F420-0 => Coenzyme F420-0. Coenzyme F420-0 + FMN <=> Dehydro coenzyme F420-0 + Reduced FMN (R12720, EC 1.3.8.17). Catalysed by dehydro coenzyme F420 reductase / coenzyme F420-0:L-glutamate ligase / coenzyme F420-1:gamma-L-glutamate ligase: fbiB.
  S-(Hydroxymethyl)glutathione => S-Formylglutathione. S-(Hydroxymethyl)glutathione + NAD+ <=> S-Formylglutathione + NADH + H+ (R06983, EC 1.1.1.284). Catalysed by S-(hydroxymethyl)glutathione dehydrogenase / alcohol dehydrogenase: adhB (BCG_0813c).

Compounds on the reference map, across all species:
CO2; Pyruvate; Acetyl-CoA; Acetate; Oxaloacetate; Glycine; Glyoxylate; Formate; L-Serine; Formaldehyde; Phosphoenolpyruvate; L-Tyrosine; D-Fructose 6-phosphate; Tetrahydrofolate; Glycerone phosphate; D-Glyceraldehyde 3-phosphate; Methanol; 5,10-Methylenetetrahydrofolate; (S)-Malate; Hydroxypyruvate; Glycerone; 3-Phospho-D-glycerate; D-Ribulose 5-phosphate; Methylamine; Acetyl phosphate; D-Xylulose 5-phosphate; CO; D-Glycerate; 2-Oxoadipate; D-Fructose 1,6-bisphosphate; Tyramine; Dimethylamine; Trimethylamine; Sulfoacetaldehyde; 2-Phospho-D-glycerate; Methanofuran; Coenzyme F420; Formylmethanofuran; O-Phospho-L-serine; S-Formylglutathione; N-Methyl-L-glutamate; Reduced coenzyme F420; Trimethylamine N-oxide; 5,6,7,8-Tetrahydromethanopterin; 5-Formyl-5,6,7,8-tetrahydromethanopterin; Methane; 3-Phosphonooxypyruvate; Coenzyme M; 2-(Methylthio)ethanesulfonate; 5,10-Methenyltetrahydromethanopterin; L-Malyl-CoA; 5,10-Methylenetetrahydromethanopterin; 5-Methyl-5,6,7,8-tetrahydromethanopterin; Coenzyme B; 5-Amino-6-(1-D-ribitylamino)uracil; Coenzyme M 7-mercaptoheptanoylthreonine-phosphate heterodisulfide; 3-Sulfopyruvate; D-arabino-Hex-3-ulose 6-phosphate; (2R)-O-Phospho-3-sulfolactate; (2R)-3-Sulfolactate; S-(Hydroxymethyl)glutathione; (R)-(Homo)2-citrate; 2-Oxopimelate; 2-Oxosuberate; 7-Oxoheptanoic acid; 7-Mercaptoheptanoic acid; 7-Mercaptoheptanoylthreonine; (-)-threo-Iso(homo)2-citrate; (R)-(Homo)3-citrate; (-)-threo-Iso(homo)3-citrate; 5-Methyl-H4SPT; Tetrahydrosarcinapterin; Coenzyme F420-3; Coenzyme F420-1; Coenzyme F420-0; 7,8-Didemethyl-8-hydroxy-5-deazariboflavin; (2S)-Lactyl-2-diphospho-5'-guanosine; (2S)-2-Phospholactate; cis-(Homo)2-aconitate; cis-(Homo)3-aconitate; gamma-Glutamyltyramine; (5-Formylfuran-3-yl)methyl phosphate; [5-(Aminomethyl)furan-3-yl]methyl phosphate; [5-(Aminomethyl)furan-3-yl]methyl diphosphate; (4-{4-[2-(gamma-L-Glutamylamino)ethyl]phenoxymethyl}furan-2-yl)methanamine; 5-Amino-5-(4-hydroxybenzyl)-6-(D-ribitylimino)-5,6-dihydrouracil; Dehydro coenzyme F420-0; Enolpyruvoyl-2-diphospho-5'-guanosine

Name of this pathway: Methane metabolism - Mycobacterium tuberculosis variant bovis BCG Pasteur 1173P2
KEGG pathway mbb00680
Class: Metabolism > Energy metabolism

Methane is metabolized principally by methanotrophs and methanogens in the global carbon cycle. Methanotrophs consume methane as the only source of carbon, while methanogens produce methane as a metabolic byproduct. Methylotrophs, which are microorganisms that can obtain energy for growth by oxidizing one-carbon compounds, such as methanol and methane, are situated between methanotrophs and methanogens. Methanogens can obtain energy for growth by converting a limited number of substrates to methane under anaerobic conditions. Three types of methanogenic pathways are known: CO2 to methane, methanol to methane, and acetate to methane. Methanogens use 2-mercaptoethanesulfonate (CoM; coenzyme M) as the terminal methyl carrier in methanogenesis and have four enzymes for CoM biosynthesis. Coenzyme B-Coenzyme M heterodisulfide reductase (Hdr), requiring for the final reaction steps of methanogenic pathway, is divided into two types: cytoplasmic HdrABC in most methanogens and membrane-bound HdrED in Methanosarcina species. In methanotrophs and methyltrophs methane is oxidized to form formaldehyde, which is at the diverging point for further oxidation to CO2 for energy source and assimilation for biosynthesis. There are three pathways that convert formaldehyde to C2 or C3 compounds: serine pathway, ribulose monophosphate pathway, and xylulose monophosphate pathway. The first two pathways are found in prokaryotes and the third is found in yeast. As a special case of methylotrophs, various amines can be used as carbon sources in trimethylamine metabolism.

Modules complete in this genome:
  Serine biosynthesis, glycerate-3P => serine (M00020)

Related pathways:
  Glycolysis / Gluconeogenesis; Pentose phosphate pathway; Glycine, serine and threonine metabolism; Lysine biosynthesis; Glyoxylate and dicarboxylate metabolism; Other carbon fixation pathways; Riboflavin metabolism; Folate biosynthesis; Nitrogen metabolism; Sulfur metabolism
